One subsystem of Lactobacillus delbrueckii subsp. bulgaricus ATCC 11842 = JCM 1002 (Tjmoutinho/Lactobacillus), a genome-scale metabolic model of Lactobacillus delbrueckii subsp. bulgaricus ATCC 11842 = JCM 1002: 6 reactions.
The model file names no subsystems; reactions are grouped by the subsystem or pathway that their identifiers have in BiGG, VMH, KEGG or MetaCyc, so a group may be only a fragment of its pathway.

1. rxn03397_c, EC 2.1.1.201
   S-Adenosyl-L-methionine + 2-Octaprenyl-6-methoxy-1,4-benzoquinone -> S-Adenosyl-homocysteine + H+ + 2-Octaprenyl-3-methyl-6-methoxy-1,4-benzoquinone  (cytosol)

2. 2-Octaprenyl-3-methyl-6-methoxy-1,4-benzoquinone ,NADPH2:oxygen oxidoreductase, EC 1.14.13.-
   NADPH + O2 + H+ + 2-Octaprenyl-3-methyl-6-methoxy-1,4-benzoquinone -> H2O + NADP + 2-Octaprenyl-3-methyl-5-hydroxy-6-methoxy-1,4-benzoquinone  (cytosol)

3. 3-demethylubiquinone-9 3-o-methyltransferase, EC 2.1.1.64
   S-Adenosyl-L-methionine + 2-Octaprenyl-3-methyl-5-hydroxy-6-methoxy-1,4-benzoquinone -> S-Adenosyl-homocysteine + H+ + Ubiquinone-8  (cytosol)

4. S-adenosyl-L-methionine:3-(all-trans-octaprenyl)benzene-1,2-diol 2-O-methyltransferase, EC 2.1.1.222
   S-Adenosyl-L-methionine + 2-Octaprenyl-6-hydroxyphenol -> S-Adenosyl-homocysteine + H+ + 2-Octaprenyl-6-methoxyphenol  (cytosol)

5. all-trans-octaprenyl-diphosphate:4-hydroxybenzoate 3-octaprenyltransferase, EC 2.5.1.-, 2.5.1.39
   4-Hydroxybenzoate + Farnesylfarnesylgeraniol -> PPi + H+ + 3-Octaprenyl-4-hydroxybenzoate  (cytosol)

6. 3-octaprenyl-4-hydroxybenzoate carboxy-lyase, EC 4.1.1.-
   H+ + 3-Octaprenyl-4-hydroxybenzoate -> CO2 + 2-Octaprenylphenol  (cytosol)

Subsystem: Ubiquinone and other terpenoid-quinone biosynthesis